Model Exported from COBRA Toolbox (emilpaulitz/PCM): starch synthesis
Organism: an organism or community that the file does not name
5 reactions and 14 genes.

1. Phosphoglucomutase, EC 5.4.2.2
   beta-D-glucose 6-phosphate ⇌ Glucose 1-phosphate  (chloroplast)
   Genes: EZV62_005753 or lcl_VAHF01000002.1_prot_TXG70818.1_2675 or lcl_VAHF01000008.1_prot_TXG57170.1_1440 or lcl_VAHF01000010.1_prot_TXG53162.1_1345
   KEGG R08639

2. G1P adenylyltransferase, EC 2.7.7.27
   Adenosine 5-triphosphate + H+, proton + Glucose 1-phosphate → Diphosphate, Pyrophosphate + ADP-Glucose  (chloroplast)
   Genes: (At1g05610 and At1g27680) or (At1g05610 and At2g21590) or (At1g05610 and At4g39210) or (At1g05610 and At5g19220) or (At1g27680 and lcl_VAHF01000009.1_prot_TXG55601.1_2088) or (At2g21590 and lcl_VAHF01000009.1_prot_TXG55601.1_2088) or (At4g39210 and lcl_VAHF01000009.1_prot_TXG55601.1_2088) or (At5g19220 and lcl_VAHF01000009.1_prot_TXG55601.1_2088)
   KEGG R00948

3. starch synthase, EC 2.4.1.21
   H2O, water + ADP-Glucose → Adenosine 5-diphosphate + H+, proton + Starch, X+1 glucose units  (chloroplast)
   Genes: EZV62_012501 or EZV62_015391 or EZV62_024480 or EZV62_027140
   KEGG R06049

4. starch synthase, EC 2.4.1.21
   ADP-Glucose + Starch, X+1 glucose units → Adenosine 5-diphosphate + H+, proton + Starch, X+2 glucose units  (chloroplast)
   Genes: EZV62_012501 or EZV62_015391 or EZV62_024480 or EZV62_027140
   KEGG R06049

5. starch synthase, EC 2.4.1.21
   ADP-Glucose + Starch, X+2 glucose units → Adenosine 5-diphosphate + H+, proton + Starch, X+3 glucose units  (chloroplast)
   Genes: EZV62_012501 or EZV62_015391 or EZV62_024480 or EZV62_027140
   KEGG R06049